# Fructose Metabolism (SMP0442308)

Organism: Bacteroides ovatus SD CMC 3f
Category: Metabolite Pathway / Metabolic
Propagated by homology from SMP0000930

## Summary
Fructose metabolism begins with the transport of Beta-D-fructofuranose through a fructose PTS permease, resulting in a Beta-D-fructofuranose 1-phosphate. This compound is phosphorylated by an ATP driven 1-phosphofructokinase resulting in a fructose 1,6-biphosphate. This compound can either react with a fructose bisphosphate aldolase class 1 resulting in D-glyceraldehyde 3-phosphate and a dihydroxyacetone phosphate or through a fructose biphosphate aldolase class 2 resulting in a D-glyceraldehyde 3-phosphate. This compound can then either react in a reversible triosephosphate isomerase resulting in a dihydroxyacetone phosphate or react with a phosphate through a NAD dependent Glyceraldehyde 3-phosphate dehydrogenase resulting in a glyceric acid 1,3-biphosphate. This compound is desphosphorylated by a phosphoglycerate kinase resulting in a 3-phosphoglyceric acid.This compound in turn can either react with a 2,3-bisphosphoglycerate-independent phosphoglycerate mutase or a 2,3-bisphosphoglycerate-independent phosphoglycerate mutase resulting in a 2-phospho-D-glyceric acid. This compound interacts with an enolase resulting in a phosphoenolpyruvic acid and water. Phosphoenolpyruvic acid can react either through a AMP driven phosphoenoylpyruvate synthase or a ADP driven pyruvate kinase protein complex resulting in a pyruvic acid. Pyruvic acid reacts with CoA through a NAD driven pyruvate dehydrogenase complex resulting in a carbon dioxide and a Acetyl-CoA which gets incorporated into the TCA cycle pathway.